Glucosinolate biosynthesis in Vibrio cholerae serotype O1 (strain MJ-1236)
Subsystem of Path2Models BMID000000140745, a genome-scale metabolic model of Vibrio cholerae serotype O1 (strain MJ-1236). It holds 3 reactions and 3 genes.
The model assigns no subsystems; reactions are grouped by the KEGG pathway of their KEGG reaction, so a group may be only a fragment of its pathway. Arrows are two-way because the pipeline did not curate directions.

1. L-Valine:2-oxoglutarate aminotransferase (MNXR32586_i), EC 2.6.1.42, 2.6.1.6
   3-methyl-2-oxobutanoate + L-glutamate <=> L-valine zwitterion + 2-oxoglutarate  (intracellular)
   Genes: VCD_001497 or VCD_001487 or VCD_002390
   KEGG R01214

2. L-Isoleucine:2-oxoglutarate aminotransferase (MNXR31743_i), EC 2.6.1.42, 2.6.1.67
   2-oxoglutarate + L-isoleucine zwitterion <=> (S)-3-methyl-2-oxovalerate + L-glutamate  (intracellular)
   Genes: VCD_001497
   KEGG R02199

3. L-Leucine:2-oxoglutarate aminotransferase (MNXR31792_i), EC 2.6.1.42, 2.6.1.6, 2.6.1.67
   4-methyl-2-oxopentanoate + L-glutamate <=> L-leucine zwitterion + 2-oxoglutarate  (intracellular)
   Genes: VCD_001497
   KEGG R01090

Genes: VCD_001497, VCD_001487, VCD_002390